Pentose and glucuronate interconversions in Lactobacillus intestinalis DSM 6629
Subsystem of Lactobacillus intestinalis DSM 6629 (Tjmoutinho/Lactobacillus), a genome-scale metabolic model of Lactobacillus intestinalis DSM 6629. It holds 8 reactions and 9 genes.
The model file names no subsystems; reactions are grouped by the subsystem or pathway that their identifiers have in BiGG, VMH, KEGG or MetaCyc, so a group may be only a fragment of its pathway.

reaction | equation | compartment | EC | gene rule | PMID
D-xylose aldose-ketose-isomerase | Xylose <-> D-Lyxulose | cytosol | 5.3.1.5 | 1423761_._3_._peg_._1867 | -
UTP:alpha-D-glucose-1-phosphate uridylyltransferase | UTP + Glucose-1-phosphate <-> PPi + UDP-glucose | cytosol | 2.7.7.9 | 1423761_._3_._peg_._575 or 1423761_._3_._peg_._865 | -
rxn05122 | H2O + Digalacturonate <-> 2 D-Galacturonate | cytosol | 3.2.1.67 | 1423761_._3_._peg_._732 | -
2-Dehydro-3-deoxy-D-gluconate:NAD+ 5-oxidoreductase | NAD + 2-keto-3-deoxygluconate <-> NADH + H+ + 2,5-Diketo-3-deoxy-D-gluconate | cytosol | 1.1.1.125, 1.1.1.127 | 1423761_._3_._peg_._816 or 1423761_._3_._peg_._816 | -
L-ribulose-5-phosphate 3-epimerase | L-ribulose-5-phosphate <-> L-Xylulose 5-phosphate | cytosol | 5.-.-.-, 5.1.3.1, 5.1.3.22 | 1423761_._3_._peg_._950 | -
L-Arabitol:NADP+ 1-oxidoreductase | NADP + L-Lyxitol <-> NADPH + H+ + L-Arabinose | cytosol | 1.1.1.21 | 1423761_._3_._peg_._540 | -
L-Arabinose aldose-ketose-isomerase | L-Arabinose <-> L-Ribulose | cytosol | 5.3.1.4 | 1423761_._3_._peg_._1861 | -
L-xylulose 1-phosphate glycolaldehyde-lyase (glycerone-phosphate-forming) | L-Xylulose 1-phosphate <-> Glycerone-phosphate + Glycolaldehyde | cytosol | 4.1.2.19 | 1423761_._3_._peg_._1768 | -

Genes: 1423761_._3_._peg_._1861, 1423761_._3_._peg_._1867, 1423761_._3_._peg_._575, 1423761_._3_._peg_._865, 1423761_._3_._peg_._732, 1423761_._3_._peg_._816, 1423761_._3_._peg_._950, 1423761_._3_._peg_._540, 1423761_._3_._peg_._1768